Cardiolipin Biosynthesis CL(i-13:0/i-17:0/a-25:0/i-18:0)[rac] (SMP0457557)

Organism: Homo sapiens
Category: Metabolite Pathway / Metabolic

Summary:
Cardiolipin (CL) is an important component of the inner mitochondrial membrane where it constitutes about 20% of the total lipid composition. It is essential for the optimal function of numerous enzymes that are involved in mitochondrial energy metabolism (Wikipedia). Cardiolipin biosynthesis occurs mainly in the mitochondria, but there also exists an alternative synthesis route for CDP-diacylglycerol that takes place in the endoplasmic reticulum. This second route may supplement this pathway. All membrane-localized enzymes are coloured dark green in the image. First, dihydroxyacetone phosphate (or glycerone phosphate) from glycolysis is used by the cytosolic enzyme glycerol-3-phosphate dehydrogenase [NAD(+)] to synthesize sn-glycerol 3-phosphate. Second, the mitochondrial outer membrane enzyme glycerol-3-phosphate acyltransferase esterifies an acyl-group to the sn-1 position of sn-glycerol 3-phosphate to form 1-acyl-sn-glycerol 3-phosphate (lysophosphatidic acid or LPA). Third, the enzyme 1-acyl-sn-glycerol-3-phosphate acyltransferase converts LPA into phosphatidic acid (PA or 1,2-diacyl-sn-glycerol 3-phosphate) by esterifying an acyl-group to the sn-2 position of the glycerol backbone. PA is then transferred to the inner mitochondrial membrane to continue cardiolipin synthesis. Fourth, magnesium-dependent phosphatidate cytidylyltransferase catalyzes the conversion of PA into CDP-diacylglycerol. Fifth, CDP-diacylglycerol--glycerol-3-phosphate 3-phosphatidyltransferase synthesizes phosphatidylglycerophosphate (PGP). Sixth, phosphatidylglycerophosphatase and protein-tyrosine phosphatase dephosphorylates PGP to form phosphatidylglycerol (PG). Last, cardiolipin synthase catalyzes the synthesis of cardiolipin by transferring a phosphatidyl group from a second CDP-diacylglycerol to PG. It requires a divalent metal cation cofactor.

Reactions among these elements:
1. Dihydroxyacetone phosphate + NADH => Glycerol 3-phosphate + NAD; catalyst: Glycerol-3-phosphate dehydrogenase [NAD(+)], cytoplasmic (GPD1)
2. Isotridecanoyl-CoA + Glycerol 3-phosphate => Coenzyme A + LysoPA(i-13:0/0:0); catalyst: Glycerol-3-phosphate acyltransferase (GPAM)
3. LysoPA(i-13:0/0:0) + Isoheptadecanoyl-CoA => PA(i-13:0/i-17:0) + Coenzyme A; catalyst: 1-Acyl-sn-glycerol-3-phosphate acyltransferase epsilon (AGPAT5)
4. Cytidine triphosphate + PA(i-13:0/i-17:0) => Pyrophosphate + CDP-DG(i-13:0/i-17:0); catalyst: Phosphatidate cytidylyltransferase 2 (CDS2)
5. CDP-DG(i-13:0/i-17:0) + Glycerol 3-phosphate => PGP(i-13:0/i-17:0) + Cytidine monophosphate; catalyst: CDP-diacylglycerol--glycerol-3-phosphate 3-phosphatidyltransferase, mitochondrial (PGS1)

Proteins:
Glycerol-3-phosphate dehydrogenase [NAD(+)], cytoplasmic (GPD1, P21695); 1-Acyl-sn-glycerol-3-phosphate acyltransferase epsilon (AGPAT5, Q9NUQ2); Phosphatidate cytidylyltransferase 2 (CDS2, O95674); CDP-diacylglycerol--glycerol-3-phosphate 3-phosphatidyltransferase, mitochondrial (PGS1, Q32NB8); Phosphatidylglycerophosphatase and protein-tyrosine phosphatase 1 (PTPMT1, Q8WUK0); Cardiolipin synthase (CRLS1, Q9UJA2); Glycerol-3-phosphate acyltransferase

Genes in the diagram:
GPAM

Metabolites:
CDP-DG(a-25:0/i-18:0); CDP-DG(i-13:0/i-17:0); Coenzyme A; Cytidine monophosphate; Cytidine triphosphate; Dihydroxyacetone phosphate; Glycerol 3-phosphate; Hydrogen Ion; Isoheptadecanoyl-CoA; Isotridecanoyl-CoA; LysoPA(i-13:0/0:0); NAD; NADH; PA(i-13:0/i-17:0); PG(16:0/16:0); PGP(i-13:0/i-17:0); Phosphate; Pyrophosphate; Water

References:
PMID 16678169, PMID 21173190, PMID 22409430, PMID 18238778, PMID 16460752, PMID 24549054, PMID 7772607, PMID 14702039, PMID 17974005